One subsystem of Lactobacillus kunkeei strain MP2 (Tjmoutinho/Lactobacillus), a genome-scale metabolic model of Apilactobacillus kunkeei: 9 reactions and 9 genes.
The model file names no subsystems; reactions are grouped by the subsystem or pathway that their identifiers have in BiGG, VMH, KEGG or MetaCyc, so a group may be only a fragment of its pathway.

1. ATP:(R)-mevalonate 5-phosphotransferase, EC 2.7.1.36
   ATP + Mevalonic acid ⇌ ADP + H+ + 5-phosphomevalonate  (cytosol)
   Genes: 148814_._5_._peg_._424 or (148814_._5_._peg_._1148 or 148814_._5_._peg_._216)

2. ATP:(R)-5-phosphomevalonate phosphotransferase, EC 2.7.4.2
   ATP + H+ + 5-phosphomevalonate ⇌ ADP + 5-diphosphomevalonate  (cytosol)
   Genes: 148814_._5_._peg_._422

3. ATP:(R)-5-diphosphomevalonate carboxy-lyase (adding ATP; isopentenyl-diphosphate-forming), EC 4.1.1.33
   ATP + 5-diphosphomevalonate → ADP + Phosphate + CO2 + Isopentenyldiphosphate  (cytosol)
   Genes: 148814_._5_._peg_._423

4. Isopentenyl-diphosphate delta3-delta2-isomerase, EC 5.3.3.2
   Isopentenyldiphosphate ⇌ DMAPP  (cytosol)
   Genes: 148814_._5_._peg_._421

5. Dimethylallyl-diphosphate:isopentenyl-diphosphate, EC 2.5.1.1
   Isopentenyldiphosphate + DMAPP → PPi + H+ + Geranyldiphosphate  (cytosol)
   Genes: 148814_._5_._peg_._381

6. Geranyl-diphosphate:isopentenyl-diphosphate geranyltrans-transferase, EC 2.5.1.10
   Isopentenyldiphosphate + Geranyldiphosphate → PPi + H+ + Farnesyldiphosphate  (cytosol)
   Genes: 148814_._5_._peg_._381 or 148814_._5_._peg_._381

7. Undecaprenyl diphosphate synthase, EC 2.5.1.31
   8 Isopentenyldiphosphate + Farnesyldiphosphate ⇌ 8 PPi + 8 H+ + Bactoprenyl diphosphate  (cytosol)
   Genes: 148814_._5_._peg_._762

8. (2E,6E)-farnesyl-diphosphate:isopentenyl-diphosphate farnesyltranstransferase (adding 3 isopentenyl units), EC 2.5.1.83
   3 Isopentenyldiphosphate + Farnesyldiphosphate → 3 PPi + 3 H+ + all-trans-Hexaprenyl diphosphate  (cytosol)

9. (R)-Mevalonate:NAD+ oxidoreductase (CoA-acetylating), EC 1.1.1.88
   2 NAD + CoA + Mevalonic acid ⇌ 2 NADH + 2 H+ + HMG-CoA  (cytosol)
   Genes: 148814_._5_._peg_._1213

Genes: 148814_._5_._peg_._421, 148814_._5_._peg_._423, 148814_._5_._peg_._424, 148814_._5_._peg_._1148, 148814_._5_._peg_._216, 148814_._5_._peg_._1213, 148814_._5_._peg_._381, 148814_._5_._peg_._422, 148814_._5_._peg_._762

Subsystem: Terpenoid backbone biosynthesis